Organism: Bos taurus
Category: Metabolite Pathway / Metabolic
Propagated by homology from SMP0025665

Summary:
A triglyceride (TG, triacylglycerol, TAG, or triacylglyceride) is an ester derived from glycerol and three fatty acids. Triglycerides are the main constituents of body fat in humans and other animals, as well as vegetable fat. They are also present in the blood to enable the bidirectional transference of adipose fat and blood glucose from the liver, and are a major component of human skin oils. (Wikipedia) De novo biosynthesis of triglycerides is also known as the phosphatidic acid pathway, and it is mainly associated with the liver and adipose tissue. All membrane-localized enzymes are coloured dark green in the image. First, dihydroxyacetone phosphate (or glycerone phosphate) from glycolysis is used by the cytosolic enzyme glycerol-3-phosphate dehydrogenase [NAD(+)] to synthesize sn-glycerol 3-phosphate. Second, the mitochondrial outer membrane enzyme glycerol-3-phosphate acyltransferase esterifies an acyl-group to the sn-1 position of sn-glycerol 3-phosphate to form 1-acyl-sn-glycerol 3-phosphate (lysophosphatidic acid or LPA). The next three steps are localized to the endoplasmic reticulum membrane. The enzyme 1-acyl-sn-glycerol-3-phosphate acyltransferase converts LPA into phosphatidic acid (1,2-diacyl-sn-glycerol 3-phosphate) by esterifying an acyl-group to the sn-2 position of the glycerol backbone. Next, magnesium-dependent phosphatidate phosphatase catalyzes the conversion of phosphatidic acid into diacylglycerol. Last, the enzyme diacylglycerol O-acyltransferase synthesizes triacylglycerol from diacylglycerol and a fatty acyl-CoA.

Reactions among these elements:
1. Dihydroxyacetone phosphate + NADH => Glycerol 3-phosphate + NAD; enzyme: Glycerol-3-phosphate dehydrogenase [NAD(+)], cytoplasmic (GPD1)
2. α-Linolenoyl-CoA + Glycerol 3-phosphate => Coenzyme A + LysoPA(18:3(9Z,12Z,15Z)/0:0); enzyme: Glycerol-3-phosphate acyltransferase (GNPAT)
3. LysoPA(18:3(9Z,12Z,15Z)/0:0) + Myristoleoyl-CoA => Coenzyme A + PA(18:3(9Z,12Z,15Z)/14:1(9Z)); enzyme: 1-Acyl-sn-glycerol-3-phosphate acyltransferase
4. PA(18:3(9Z,12Z,15Z)/14:1(9Z)) + Water => DG(18:3(9Z,12Z,15Z)/14:1(9Z)/0:0) + Phosphate; enzyme: Phosphatidate phosphatase
5. DG(18:3(9Z,12Z,15Z)/14:1(9Z)/0:0) + Eicosatetraenoyl-CoA => TG(18:3(9Z,12Z,15Z)/14:1(9Z)/20:4(8Z,11Z,14Z,17Z)) + Coenzyme A; enzyme: Diacylglycerol O-acyltransferase

Proteins:
Glycerol-3-phosphate dehydrogenase [NAD(+)], cytoplasmic (GPD1, Q5EA88)

Metabolites:
Coenzyme A; DG(18:3(9Z,12Z,15Z)/14:1(9Z)/0:0); Dihydroxyacetone phosphate; Eicosatetraenoyl-CoA; Glycerol 3-phosphate; Hydrogen Ion; LysoPA(18:3(9Z,12Z,15Z)/0:0); Myristoleoyl-CoA; NAD; NADH; PA(18:3(9Z,12Z,15Z)/14:1(9Z)); Phosphate; TG(18:3(9Z,12Z,15Z)/14:1(9Z)/20:4(8Z,11Z,14Z,17Z)); Water; α-Linolenoyl-CoA

References:
PMID 16305752, PMID 16276094, PMID 11860120, PMID 19393038, PMID 11827942, PMID 12077321

Pathway: De Novo Triacylglycerol Biosynthesis TG(18:3(9Z,12Z,15Z)/14:1(9Z)/20:4(8Z,11Z,14Z,17Z)) (SMP0157880)